Valine, leucine and isoleucine degradation in Advenella mimigardefordensis DPN7
Subsystem of KBase model GCF_000521505.1, a genome-scale metabolic model of Advenella mimigardefordensis DPN7. It holds 13 reactions and 42 genes.
The model file names no subsystems; reactions are grouped by the subsystem or pathway that their identifiers have in BiGG, VMH, KEGG or MetaCyc, so a group may be only a fragment of its pathway.

reaction | equation | compartment | EC | gene rule | PMID
(2S,3S)-3-hydroxy-2-methylbutanoyl-CoA:NAD+ oxidoreductase | NAD + 2-methyl-3-hydroxy-butyryl-CoA ⇌ NADH + H+ + 2-Methylacetoacetyl-CoA | cytosol | 1.1.1.178, 1.1.1.35 | MIM_RS13120 and MIM_RS14325 and MIM_RS15135 and MIM_RS10845 and MIM_RS06380 and MIM_RS12435 and MIM_RS08325 | -
acetyl-CoA:propanoyl-CoA 2-C-acetyltransferase | Acetyl-CoA + Propionyl-CoA ⇌ CoA + 2-Methylacetoacetyl-CoA | cytosol | 2.3.1.16, 2.3.1.9 | MIM_RS11770 and MIM_RS12430 and MIM_RS06385 and MIM_RS00555 and MIM_RS01715 and MIM_RS13115 and MIM_RS11175 | -
(S)-3-Hydroxyisobutyryl-CoA hydro-lyase | H2O + Methacrylyl-CoA ⇌ (S)-3-Hydroxyisobutyryl-CoA | cytosol | 4.2.1.17 | MIM_RS06730 and MIM_RS13120 and MIM_RS13035 and MIM_RS06380 and MIM_RS01795 and MIM_RS13960 and MIM_RS13025 and MIM_RS10960 and MIM_RS13905 and MIM_RS04450 and MIM_RS07310 and MIM_RS04435 and MIM_RS10970 and MIM_RS10820 and MIM_RS16945 and MIM_RS06350 and MIM_RS19115 and MIM_RS03855 and MIM_RS06630 and MIM_RS20285 and MIM_RS13085 and MIM_RS13095 and MIM_RS10860 and MIM_RS12435 | -
(S)-3-Hydroxyisobutyryl-CoA hydrolase | H2O + (S)-3-Hydroxyisobutyryl-CoA → CoA + H+ + 3-Hydroxyisobutyrate | cytosol | 3.1.2.4 | MIM_RS10290 | -
(2S,3S)-3-Hydroxy-2-methylbutanoyl-CoA hydro-liase | 2-methyl-3-hydroxy-butyryl-CoA ⇌ H2O + Tiglyl-CoA | cytosol | 4.2.1.17 | (MIM_RS06730 and MIM_RS13120 and MIM_RS13035 and MIM_RS06380 and MIM_RS01795 and MIM_RS13960 and MIM_RS13025 and MIM_RS10960 and MIM_RS13905 and MIM_RS04450 and MIM_RS07310 and MIM_RS04435 and MIM_RS10970 and MIM_RS10820 and MIM_RS16945 and MIM_RS06350 and MIM_RS19115 and MIM_RS03855 and MIM_RS06630 and MIM_RS20285 and MIM_RS13085 and MIM_RS13095 and MIM_RS10860 and MIM_RS12435) or MIM_RS15135 | -
Branched-chain acyl-CoA dehydrogenase | FADH2 + Tiglyl-CoA → FAD + H+ + 2-Methylbutyryl-CoA | cytosol | 1.3.99.12 | MIM_RS01760 and MIM_RS21220 | -
3-Methylbutanoyl-CoA:(acceptor) 2,3-oxidoreductase | FADH2 + Dimethylacryloyl-CoA → FAD + H+ + Isovaleryl-CoA | cytosol | 1.3.8.4, 1.3.99.10, 1.3.99.3 | MIM_RS01725 | -
L-Alanine:3-oxopropanoate aminotransferase | L-Alanine + 3-Oxo-2-methylpropanoate ⇌ Pyruvate + L-3-Amino-isobutyrate | cytosol | 2.6.1.18 | MIM_RS16535 | -
3-Methylcrotonoyl-CoA:carbon-dioxide ligase (ADP-forming) | ATP + H2CO3 + Dimethylacryloyl-CoA ⇌ ADP + Phosphate + H+ + 3-Methylglutaconyl-CoA | cytosol | 6.4.1.4 | MIM_RS01705 or MIM_RS01710 | -
(S)-3-Hydroxy-3-methylglutaryl-CoA hydro-lyase (trans-3-methylglutaconyl-CoA-forming) | HMG-CoA → H2O + 3-Methylglutaconyl-CoA | cytosol | 4.2.1.18 | - | -
L-Valine:NAD+ oxidoreductase(deaminating) | NADH + NH3 + H+ + 3-Methyl-2-oxobutanoate → H2O + NAD + L-Valine | cytosol | 1.4.1.-, 1.4.1.23, 1.4.1.9 | - | -
L-leucine:NAD+ oxidoreductase(deaminating) | NADH + NH3 + H+ + 4MOP → H2O + NAD + L-Leucine | cytosol | 1.4.1.9 | - | -
L-Isoleucine:2-oxoglutarate aminotransferase | L-Glutamate + 3MOP → 2-Oxoglutarate + L-Isoleucine | cytosol | 2.6.1.42 | - | -